Path2Models BMID000000142442: Arginine and proline metabolism
Organism: Bacillus anthracis str. H9401
46 reactions and 46 genes.
The model assigns no subsystems; reactions are grouped by the KEGG pathway of their KEGG reaction, so a group may be only a fragment of its pathway. Arrows are two-way because the pipeline did not curate directions.

reaction | equation | compartment | EC | gene rule | PMID
MNXR32767_i: L-Glutamate:ammonia ligase (ADP-forming) | H(+) + L-glutamine zwitterion + ADP + phosphate <-> NH4(+) + ATP + L-glutamate | intracellular | 6.3.1.2 | H9401_3646 or H9401_0471 or H9401_3010 | -
MNXR32818_i: L-glutamate:NAD+ oxidoreductase (deaminating) | H2O + NAD(+) + L-glutamate <-> H(+) + NADH(2-) + NH4(+) + 2-oxoglutarate | intracellular | 1.4.1.2, 1.4.1.3, 1.4.1.4 | H9401_1421 or H9401_0503 or H9401_1475 | -
MNXR32762_i: L-Ornithine:2-oxo-acid aminotransferase | L-ornithinium(1+) + 2-oxoglutarate <-> L-glutamic 5-semialdehyde zwitterion + L-glutamate | intracellular | 2.6.1.13 | H9401_1088 | -
MNXR32297_i: L-Glutamate 5-semialdehyde:NAD+ oxidoreductase | H2O + L-glutamic 5-semialdehyde zwitterion + NAD(+) <-> 2 H(+) + NADH(2-) + L-glutamate | intracellular | 1.5.1.12 | H9401_0285 | -
MNXR32746_i: L-Glutamine amidohydrolase | H2O + L-glutamine zwitterion <-> NH4(+) + L-glutamate | intracellular | 1.4.1.13, 1.4.7.1, 3.5.1.2, 3.5.1.38, 4.3.3.6, 6.3.5.4, 6.3.5.5 | H9401_0471 or H9401_3010 or H9401_3646 | -
MNXR32068_i: (S)-1-pyrroline-5-carboxylate:NAD+ oxidoreductase | 2 H2O + (S)-1-pyrroline-5-carboxylate + NAD(+) <-> H(+) + NADH(2-) + L-glutamate | intracellular | 1.5.1.-, 1.5.1.12 | H9401_0285 | -
MNXR32829_i: (S)-1-pyrroline-5-carboxylate:NADP+ oxidoreductase | 2 H2O + (S)-1-pyrroline-5-carboxylate + NADP(+) <-> H(+) + NADPH + L-glutamate | intracellular | 1.5.1.12 | H9401_0285 | -
MNXR30582_i: acetyl-CoA:L-glutamate N-acetyltransferase | H(+) + CoA + N-acetyl-L-glutamate(2-) <-> acetyl-CoA(4-) + L-glutamate | intracellular | 2.1.4.1, 2.3.1.1 | H9401_0793 or H9401_4153 | -
MNXR4515_i: acetyl-CoA:putrescine N-acetyltransferase | H(+) + N-acetylputrescinium + CoA <-> putrescine + acetyl-CoA(4-) | intracellular | 2.3.1.57 | H9401_1921 or H9401_2548 or H9401_3138 or H9401_5077 | -
MNXR4892_i: S-adenosylmethioninamine:putrescine 3-aminopropyltransferase | H(+) + spermidine(3+) + 5'-S-methyl-5'-thioadenosine <-> putrescine + S-adenosylmethioninaminium | intracellular | 2.5.1.16 | H9401_5193 or H9401_5359 | -
MNXR484_i: S-adenosyl-L-methionine carboxy-lyase [(5-deoxy-5-adenosyl)(3-aminopropyl)methylsulfonium-forming] | H(+) + S-adenosyl-L-methionine <-> CO(2) + S-adenosylmethioninaminium | intracellular | 4.1.1.50 | H9401_4604 or H9401_5194 | -
MNXR4895_i: S-adenosylmethioninamine:spermidine 3-aminopropyltransferase | H(+) + 5'-S-methyl-5'-thioadenosine + spermine(4+) <-> spermidine(3+) + S-adenosylmethioninaminium | intracellular | 2.5.1.16, 2.5.1.22 | H9401_5193 or H9401_5359 | -
MNXR4440_i: L-Proline,2-oxoglutarate:oxygen oxidoreductase (4-hydroxylating) | CO(2) + succinate(2-) + trans-4-hydroxy-L-proline zwitterion <-> L-proline + 2-oxoglutarate + dioxygen | intracellular | 1.14.11.-, 1.14.11.2, 1.14.11.29 | H9401_4253 | -
MNXR59766_i: L-erythro-4-hydroxyglutamate:2-oxoglutarate aminotransferase | 2-oxoglutarate + 4-hydroxy-L-glutamate(1-) <-> L-glutamate + D-4-hydroxy-2-oxoglutarate | intracellular | 2.6.1.1, 2.6.1.23 | H9401_1475 or H9401_2141 or H9401_5215 | -
MNXR59767_i: D-Aspartate:2-oxoglutarate aminotransferase | 4-hydroxy-L-glutamate(1-) + oxaloacetate <-> D-4-hydroxy-2-oxoglutarate + D-aspartate(1-) | intracellular | 2.6.1.21 | H9401_2141 or H9401_5215 or H9401_1475 | -
MNXR33559_i: N2-Acetyl-L-ornithine:L-glutamate N-acetyltransferase | L-ornithinium(1+) + N-acetyl-L-glutamate(2-) <-> N(2)-acetyl-L-ornithine zwitterion + L-glutamate | intracellular | 2.3.1.35 | H9401_4153 or H9401_0466 or H9401_2184 | -
MNXR437_i: N2-Acetyl-L-ornithine amidohydrolase | H2O + N(2)-acetyl-L-ornithine zwitterion <-> L-ornithinium(1+) + acetate | intracellular | 3.5.1.14, 3.5.1.16 | H9401_0466 or H9401_2184 or H9401_4153 | -
MNXR3940_i: Carbamoyl-phosphate:L-ornithine carbamoyltransferase | H(+) + L-citrulline zwitterion + phosphate <-> L-ornithinium(1+) + carbamoyl phosphate(2-) | intracellular | 2.1.3.3 | H9401_4150 | -
MNXR780_i: L-Arginine amidinohydrolase | H2O + L-argininium(1+) <-> L-ornithinium(1+) + urea | intracellular | 3.5.3.1 | H9401_0147 | -
MNXR3985_i: L-ornithine ammonia-lyase (cyclizing; L-proline-forming) | L-ornithinium(1+) <-> L-proline + NH4(+) | intracellular | 4.3.1.12 | H9401_0858 | -
MNXR55041_i: 4-Guanidinobutanamide amidohydrolase | H2O + 4-guanidiniumylbutanamide(1+) <-> 4-guanidinobutanoic acid zwitterion + NH4(+) | intracellular | 3.5.1.4 | H9401_1819 or H9401_1966 or H9401_2471 | -
MNXR55048_i: N-Acetylputrescine:oxygen oxidoreductase(deaminating)(flavin-containing) | H(+) + NH4(+) + 4-acetamidobutanal + hydrogen peroxide <-> H(+) + N-acetylputrescinium + H2O + dioxygen | intracellular | 1.4.3.4 | H9401_1822 or H9401_1917 | -
MNXR6538_i: N-Acetylputrescine acetylhydrolase | putrescine + acetate <-> N-acetylputrescinium + H2O | intracellular | 3.5.1.62 | H9401_1921 or H9401_2548 or H9401_3138 or H9401_5077 | -
MNXR55774_i: L-Arginine,NADPH:oxygen oxidoreductase (N-(omega)-hydroxyarginine-forming) | H(+) + dioxygen + NADPH + L-argininium(1+) <-> H(+) + N(omega)-hydroxyarginine + H2O + NADP(+) | intracellular | 1.14.13.165, 1.14.13.39 | H9401_5438 | -
MNXR571_i: N-acetyl-L-glutamate-5-semialdehyde:NADP+ 5-oxidoreductase (phosphrylating) | H(+) + N-acetyl-L-gamma-glutamyl phosphate(3-) + NADPH <-> 2-acetamido-5-oxopentanoate + NADP(+) + phosphate | intracellular | 1.2.1.38 | H9401_4154 | -
MNXR55820_i: L-Proline:NADP+ 5-oxidoreductase | 2 H(+) + (S)-1-pyrroline-5-carboxylate + NADPH <-> L-proline + NADP(+) | intracellular | 1.5.1.2 | H9401_0190 or H9401_2857 or H9401_2996 or H9401_4159 or H9401_5011 | -
MNXR3012_i: trans-4-Hydroxy-L-proline:NADP+ 5-oxidoreductase | H(+) + H(+) + NADPH + 1-pyrroline-3-hydroxy-5-carboxylate <-> NADP(+) + trans-4-hydroxy-L-proline zwitterion | intracellular | 1.5.1.12, 1.5.1.2 | H9401_0190 or H9401_2857 or H9401_2996 or H9401_4159 | -
MNXR3011_i: trans-4-Hydroxy-L-proline:NAD+ 5-oxidoreductase | H(+) + H(+) + NADH(2-) + 1-pyrroline-3-hydroxy-5-carboxylate <-> NAD(+) + trans-4-hydroxy-L-proline zwitterion | intracellular | 1.5.1.12, 1.5.1.2 | H9401_0190 or H9401_2857 or H9401_2996 or H9401_4159 | -
MNXR59472_i: trans-4-Hydroxy-L-proline:(acceptor) oxidoreductase | H(+) + FADH2 + 1-pyrroline-3-hydroxy-5-carboxylate <-> trans-4-hydroxy-L-proline zwitterion + FAD | intracellular | 1.5.-.-, 1.5.1.12, 1.5.99.8 | H9401_0190 or H9401_2857 or H9401_2996 or H9401_4159 | -
MNXR4062_i: L-Proline:NAD+ 5-oxidoreductase | H(+) + H(+) + NADH(2-) + (S)-1-pyrroline-5-carboxylate <-> L-proline + NAD(+) | intracellular | 1.5.1.2, 1.5.99.8 | H9401_0190 or H9401_2857 or H9401_2996 or H9401_4159 or H9401_5011 | -
MNXR26532_i: L-1-Pyrroline-3-hydroxy-5-carboxylate:NAD+ oxidoreductase | 2 H2O + NAD(+) + 1-pyrroline-3-hydroxy-5-carboxylate <-> H(+) + NADH(2-) + 4-hydroxy-L-glutamate(1-) | intracellular | 1.5.1.-, 1.5.1.12 | H9401_0285 | -
MNXR26535_i: L-1-Pyrroline-3-hydroxy-5-carboxylate:NADP+ oxidoreductase | 2 H2O + NADP(+) + 1-pyrroline-3-hydroxy-5-carboxylate <-> H(+) + 4-hydroxy-L-glutamate(1-) + NADPH | intracellular | 1.5.1.12 | H9401_0285 | -
MNXR54919_i: L-erythro-4-Hydroxyglutamate:NAD+ oxidoreductase | H2O + L-4-hydroxyglutamate semialdehyde + NAD(+) <-> 2 H(+) + NADH(2-) + 4-hydroxy-L-glutamate(1-) | intracellular | 1.5.1.12, 1.5.99.8 | H9401_0285 or H9401_5011 | -
MNXR56693_i: L-proline:(acceptor) oxidoreductase | H(+) + AH2 + (S)-1-pyrroline-5-carboxylate <-> L-proline + an oxidized electron acceptor | intracellular | 1.5.99.8 | H9401_5011 or H9401_0190 or H9401_2857 or H9401_2996 or H9401_4159 | -
MNXR59113_i: R00135 | H2O + a peptide <-> L-proline + a peptide | intracellular | 3.4.11.5 | H9401_2102 | -
MNXR55775_i: N-(omega)-Hydroxyarginine,NADPH:oxygen oxidoreductase (nitric-oxide-forming) | H(+) + 2 H2O + 2 L-citrulline zwitterion + 2 nitric oxide + NADP(+) <-> 2 H(+) + 2 N(omega)-hydroxyarginine + 2 dioxygen + NADPH | intracellular | 1.14.13.165, 1.14.13.39 | H9401_5438 | -
MNXR7577_i: L-Arginine,NADPH:oxygen oxidoreductase (nitric-oxide-forming) | 4 H2O + 2 L-citrulline zwitterion + 2 nitric oxide + 3 NADP(+) <-> H(+) + 4 dioxygen + 3 NADPH + 2 L-argininium(1+) | intracellular | 1.14.13.165, 1.14.13.39 | H9401_5438 | -
MNXR782_i: 2-(Nomega-L-arginino)succinate arginine-lyase (fumarate-forming) | L-argininium(1+) + fumarate(2-) <-> (N(omega)-L-arginino)succinate(1-) | intracellular | 4.3.2.1 | H9401_3427 or H9401_4655 | -
MNXR783_i: L-Citrulline:L-aspartate ligase (AMP-forming) | H(+) + diphosphate(3-) + AMP + (N(omega)-L-arginino)succinate(1-) <-> L-citrulline zwitterion + ATP + L-aspartate(1-) | intracellular | 6.3.4.5 | H9401_4656 | -
MNXR8886_i: N-acetyl-L-citrulline amidohydrolase | H2O + N-acetyl-L-citrullinate <-> L-citrulline zwitterion + acetate | intracellular | 3.5.1.16, 3.5.1.- | H9401_0466 or H9401_2184 | -
MNXR777_i: L-Arginine iminohydrolase | H2O + L-argininium(1+) <-> NH4(+) + L-citrulline zwitterion | intracellular | 3.5.3.15, 3.5.3.6 | H9401_5438 | -
MNXR33333_i: L-Glutamate:NADP+ oxidoreductase (deaminating) | H2O + NADP(+) + L-glutamate <-> H(+) + NH4(+) + 2-oxoglutarate + NADPH | intracellular | 1.4.1.13, 1.4.1.2, 1.4.1.3, 1.4.1.4 | H9401_0503 or H9401_1421 or H9401_1475 | -
MNXR2454_i: L-glutamate-5-semialdehyde:NADP+ 5-oxidoreductase (phosphorylating) | H(+) + L-gamma-glutamyl phosphate(2-) + NADPH <-> L-glutamic 5-semialdehyde zwitterion + NADP(+) + phosphate | intracellular | 1.2.1.41 | H9401_2854 | -
MNXR558_i: Agmatine amidinohydrolase | H2O + agmatinium(2+) <-> urea + putrescine | intracellular | 3.5.3.11 | H9401_5358 | -
MNXR32778_i: ATP:L-glutamate 5-phosphotransferase | ATP + L-glutamate <-> L-gamma-glutamyl phosphate(2-) + ADP | intracellular | 2.7.2.11 | H9401_2855 | -
MNXR382_i: ATP:N-acetyl-L-glutamate 5-phosphotransferase | ATP + N-acetyl-L-glutamate(2-) <-> N-acetyl-L-gamma-glutamyl phosphate(3-) + ADP | intracellular | 2.7.2.8 | H9401_4152 | -

Genes: H9401_4656, H9401_3427, H9401_4655, H9401_1421, H9401_0503, H9401_1475, H9401_3646, H9401_0471, H9401_3010, H9401_0285, H9401_5193, H9401_5359, H9401_4604, H9401_5194, H9401_4150, H9401_0147, H9401_0793, H9401_4153, H9401_4152, H9401_4154, H9401_0466, H9401_2184, H9401_1088, H9401_0190, H9401_2857, H9401_2996, H9401_4159, H9401_5011, H9401_2102, H9401_4253, H9401_2141, H9401_5215, H9401_5438, H9401_1819, H9401_1966, H9401_2471, H9401_5358, H9401_2855, H9401_2854, H9401_1921, H9401_2548, H9401_3138, H9401_5077, H9401_1822, H9401_1917, H9401_0858